Path2Models BMID000000142835: Tetracycline biosynthesis
Organism: Helicobacter pylori (strain 52)
1 reaction and 4 genes.
The model assigns no subsystems; reactions are grouped by the KEGG pathway of their KEGG reaction, so a group may be only a fragment of its pathway. Arrows are two-way because the pipeline did not curate directions.

reaction | equation | compartment | EC | gene rule | PMID
MNXR358_i: Acetyl-CoA:carbon-dioxide ligase (ADP-forming) | H(+) + malonyl-CoA(5-) + ADP + phosphate <-> acetyl-CoA(4-) + ATP + bicarbonate | intracellular | 6.4.1.2 | HPKB_0786 or HPKB_0922 or HPKB_1012 or HPKB_1013 | -

Genes: HPKB_0786, HPKB_0922, HPKB_1012, HPKB_1013